Path2Models BMID000000140649: Reactions with no subsystem (part 1 of 4)
Organism: Desulfohalobium retbaense (strain DSM 5692)
568 reactions and 342 genes.

1. methanol:hydrogen-peroxide oxidoreductase, EC 1.11.1.21, 1.11.1.6, 1.11.1.7
   2 H2O + formaldehyde <=> methanol + hydrogen peroxide  (intracellular)
   Genes: Dret_1236

2. MNXR21513_i, EC 3.1.1.85
   H(+) + a pimelyl-[acp] + methanol <=> a pimelyl-[acp] methyl ester + H2O  (intracellular)

3. MNXR21512_i, EC 1.3.1.10
   H(+) + an enoylpimelyl-[acp] methyl ester + NADPH <=> a pimelyl-[acp] methyl ester + NADP(+)  (intracellular)

4. MNXR21508_i, EC 1.3.1.10
   H(+) + an enoylglutaryl-[acp] methyl ester + NADPH <=> a glutaryl-[acp] methyl ester + NADP(+)  (intracellular)

5. MNXR37413_i, EC 2.3.1.41
   a 3-oxo-pimelyl-[acp] methyl ester + CO(2) + holo-[acyl-carrier protein] <=> a glutaryl-[acp] methyl ester + a malonyl-[acp]  (intracellular)
   Genes: MetaCyc_GHRJ_1440_MONOMER

6. MNXR62388_i, EC 2.3.1.180
   a 3-oxo-glutaryl-[acp] methyl ester + CoA + CO(2) <=> a malonyl-[acp] + malonyl-CoA methyl ester  (intracellular)

7. MNXR62017_i, EC 2.3.1.39
   H(+) + holo-[acyl-carrier protein] + malonyl-CoA <=> CoA + a malonyl-[acp]  (intracellular)

8. MNXR37884_i, EC 2.3.1.41
   CO(2) + a 3-oxo-myristoyl-[acp] + holo-[acyl-carrier protein] <=> a dodecanoyl-[acp] + a malonyl-[acp]  (intracellular)
   Genes: MetaCyc_GHRJ_1440_MONOMER

9. MNXR37881_i, EC 2.3.1.41
   CO(2) + a 3-oxo-octanoyl-[acp] + holo-[acyl-carrier protein] <=> a malonyl-[acp] + a hexanoyl-[acp]  (intracellular)
   Genes: MetaCyc_GHRJ_1440_MONOMER

10. MNXR24531_i, EC 2.3.1.41
   CoA + CO(2) + a 3-oxo-behenoyl-[acp] <=> icosanoyl-CoA(4-) + a malonyl-[acp]  (intracellular)
   Genes: MetaCyc_GHRJ_1443_MONOMER or MetaCyc_GHRJ_1440_MONOMER

11. MNXR37882_i, EC 2.3.1.41
   CO(2) + a 3-oxo-decanoyl-[acp] + holo-[acyl-carrier protein] <=> an octanoyl-[acp] + a malonyl-[acp]  (intracellular)
   Genes: MetaCyc_GHRJ_1440_MONOMER

12. MNXR63794_i, EC 2.3.1.41
   H(+) + an octanoyl-[acp] + malonyl-CoA <=> CoA + CO(2) + a 3-oxo-decanoyl-[acp]  (intracellular)
   Genes: MetaCyc_GHRJ_1440_MONOMER

13. MNXR23871_i, EC 1.1.1.100
   H(+) + NADPH + a 3-oxo-decanoyl-[acp] <=> NADP(+) + an (R)-3-hydroxydecanoyl-[acp]  (intracellular)
   Genes: MetaCyc_GHRJ_1441_MONOMER

14. MNXR20342_i, EC 4.2.1.59
   H2O + a trans-Δ2-decenoyl-[acp] <=> an (R)-3-hydroxydecanoyl-[acp]  (intracellular)

15. RXN-14014
   (4S)-4-hydroxy-2,3,4,5-tetrahydro-(2S)-dipicolinate + NADPH + H(+) <=> (S)-2,3,4,5-tetrahydrodipicolinate(2-) + NADP(+) + H2O  (intracellular)
   Genes: MetaCyc_GHRJ_818_MONOMER

16. 3-succinoylsemialdehyde-pyridine dehydrogenase, EC 1.2.1.83
   2 H(+) + NADPH + 4-oxo-4-(pyridin-3-yl)butanoate <=> 4-oxo-4-(pyridin-3-yl)butanal + H2O + NADP(+)  (intracellular)

17. pesudooxynicotine oxidase, EC 1.4.3.24
   H2O + dioxygen + pseudooxynicotine <=> 4-oxo-4-(pyridin-3-yl)butanal + hydrogen peroxide + methylammonium  (intracellular)

18. MNXR63636_i, EC 1.2.1.76
   H(+) + NADPH + succinyl-CoA <=> CoA + 4-oxobutanoate + NADP(+)  (intracellular)
   Genes: MetaCyc_GHRJ_2365_MONOMER

19. MNXR5632_i, EC 1.1.1.-, 1.1.1.42
   H(+) + oxalatosuccinate(3-) + NADPH <=> D-threo-isocitrate(3-) + NADP(+)  (intracellular)
   Genes: MetaCyc_GHRJ_441_MONOMER

20. MNXR3069_i, EC 1.1.1.42
   D-threo-isocitrate(3-) + NADP(+) <=> CO(2) + 2-oxoglutarate + NADPH  (intracellular)
   Genes: MetaCyc_GHRJ_441_MONOMER

21. 2-Oxoglutarate dehydrogenase complex, EC 1.2.1.52, 1.2.4.2, 1.8.1.4, 2.3.1.61
   CoA + 2-oxoglutarate + NAD(+) <=> NADH(2-) + CO(2) + succinyl-CoA(5-)  (intracellular)
   Genes: Dret_0089 or Dret_0090 or Dret_0091 or Dret_0092 or Dret_0515 or Dret_0516 or Dret_1400 or Dret_1401 or Dret_1402 or Dret_1403 or Dret_1580

22. pyruvate:NAD+ 2-oxidoreductase (CoA-acetylating), EC 1.2.1.-, 1.2.1.51, 1.2.4.1, 1.8.1.4, 2.3.1.12
   CoA + pyruvate + NAD(+) <=> NADH(2-) + CO(2) + acetyl-CoA(4-)  (intracellular)
   Genes: Dret_1580 or MetaCyc_GHRJ_1607_MONOMER

23. Acetyl-CoA:carbon-dioxide ligase (ADP-forming), EC 6.4.1.2
   acetyl-CoA(4-) + Carboxybiotin-carboxyl-carrier protein <=> malonyl-CoA(5-) + Holo-[carboxylase]  (intracellular)
   Genes: Dret_1121

24. biotin-carboxyl-carrier-protein:carbon-dioxide ligase (ADP-forming), EC 6.3.4.14
   ATP + bicarbonate + Holo-[carboxylase] <=> Carboxybiotin-carboxyl-carrier protein + ADP + phosphate  (intracellular)
   Genes: Dret_1121

25. Tetrahydrosarcinapterin + Acetyl-CoA <=> 5-Methyl-H4SPT + CoA + CO, EC 2.3.1.-
   5,6,7,8-tetrahydrosarcinapterin + acetyl-CoA(4-) <=> 5-methyltetrahydrosarcinapterin(4-) + CoA + carbon monoxide(1+)  (intracellular)
   Genes: Dret_1234

26. MNXR63950_i, EC 2.3.1.16, 2.3.1.n11
   CoA + 3-oxo-5,6-dehydrosuberyl-CoA <=> acetyl-CoA(4-) + 2,3-dehydroadipyl-CoA  (intracellular)

27. MNXR63951_i, EC 4.2.1.17
   H2O + 2,3-dehydroadipyl-CoA <=> 3-hydroxyadipyl-CoA  (intracellular)

28. MNXR63213_i, EC 2.3.1.174
   CoA + 3-oxoadipyl-CoA(5-) <=> acetyl-CoA(4-) + succinyl-CoA  (intracellular)

29. MNXR64155_i, EC 2.8.3.5
   acetoacetate + succinyl-CoA <=> succinate(2-) + acetoacetyl-CoA  (intracellular)

30. MNXR61851_i, EC 2.3.1.9
   CoA + acetoacetyl-CoA <=> 2 acetyl-CoA(4-)  (intracellular)

31. TDPFUCACTRANS-RXN.c, EC 2.3.1.-, 2.3.1.210
   H(+) + CoA + dTDP-4-acetamido-4,6-dideoxy-D-galactose <=> dTDP-4-amino-4,6-dideoxy-D-galactose + acetyl-CoA(4-)  (intracellular)

32. dTDP-4-amino-4,6-dideoxy-D-galactose:2-oxoglutarate aminotransferase, EC 2.6.1.-, 2.6.1.59
   dTDP-4-amino-4,6-dideoxy-D-galactose + 2-oxoglutarate <=> dTDP-4-dehydro-6-deoxy-alpha-D-glucose + L-glutamate  (intracellular)
   Genes: MetaCyc_GHRJ_282_MONOMER

33. MNXR37935_i, EC 6.3.2.17
   a 5,10-methylene-tetrahydrofolate + ATP + L-glutamate <=> a 5,10-methylene-tetrahydrofolate + ADP + phosphate  (intracellular)
   Genes: MetaCyc_GHRJ_771_MONOMER

34. MNXR37110_i, EC 6.3.2.17
   ATP + an N10-formyl-tetrahydrofolate + L-glutamate <=> ADP + an N10-formyl-tetrahydrofolate + phosphate  (intracellular)
   Genes: MetaCyc_GHRJ_771_MONOMER

35. MNXR37108_i, EC 6.3.2.17
   a tetrahydrofolate-glutamate + ATP + L-glutamate <=> a tetrahydrofolate-glutamate + ADP + phosphate  (intracellular)
   Genes: MetaCyc_GHRJ_771_MONOMER

36. L-glutamate:ferredoxin oxidoreductase (deaminating), EC 1.4.7.1
   3 H(+) + NH4(+) + 2 reduced ferredoxin + 2-oxoglutarate <=> 2 oxidized ferredoxin + H2O + L-glutamate  (intracellular)
   Genes: MetaCyc_GHRJ_404_MONOMER or MetaCyc_GHRJ_1402_MONOMER or MetaCyc_GHRJ_234_MONOMER

37. RXN-14040
   2 reduced ferredoxin + NADP(+) + H(+) <=> 2 oxidized ferredoxin + NADPH  (intracellular)
   Genes: MetaCyc_GHRJ_314_MONOMER

38. Ferredoxin:NADP+ oxidoreductase, EC 1.18.1.2
   H(+) + 2 reduced ferredoxin + NADP(+) <=> 2 oxidized ferredoxin + NADPH  (intracellular)

39. plastocyanin:ferredoxin oxidoreductase (light-dependent), EC 1.97.1.12
   reduced ferredoxin + an oxidized plastocyanin <=> oxidized ferredoxin + hnu + a reduced plastocyanin  (intracellular)

40. MNXR26753_i, EC 1.10.3.9
   2 plastoquinol-9 + dioxygen <=> 2 plastoquinone-9 + 2 H2O + 4 hnu  (intracellular)

41. Plastoquinol:oxidized-plastocyanin oxidoreductase, EC 1.10.9.1, 1.10.99.1
   2 H(+) + plastoquinol-9 + 2 an oxidized plastocyanin <=> 4 H(+) + plastoquinone-9 + 2 a reduced plastocyanin  (intracellular)

42. aldehyde:ferredoxin oxidoreductase, EC 1.2.7.5
   3 H(+) + 2 reduced ferredoxin + fatty acid anion <=> 2 oxidized ferredoxin + H2O + aldehyde  (intracellular)
   Genes: MetaCyc_GHRJ_83_MONOMER or MetaCyc_GHRJ_177_MONOMER or MetaCyc_GHRJ_1880_MONOMER or MetaCyc_GHRJ_2377_MONOMER

43. MNXR61480_i, EC 1.2.7.3
   CO(2) + 2 reduced ferredoxin + succinyl-CoA <=> CoA + 2 oxidized ferredoxin + 2-oxoglutarate  (intracellular)
   Genes: MetaCyc_GHRJ_1427_MONOMER or MetaCyc_GHRJ_1428_MONOMER

44. 2-oxoglutarate:[dihydrolipoyllysine-residue succinyltransferase]-lipoyllysine 2-oxidoreductase (decarboxylating, acceptor-succinylating), EC 1.2.4.2
   2 H(+) + 2-oxoglutarate + Enzyme N6-(lipoyl)lysine <=> CO(2) + [Dihydrolipoyllysine-residue succinyltransferase] S-succinyldihydrolipoyllysine  (intracellular)
   Genes: Dret_0089 or Dret_0090 or Dret_0091 or Dret_0092 or Dret_0515 or Dret_0516 or Dret_1400 or Dret_1401 or Dret_1402 or Dret_1403 or Dret_1580

45. R09094
   H(+) + formate <=> CO(2) + H2  (intracellular)
   Genes: Dret_0226 or Dret_0419 or MetaCyc_GHRJ_228_MONOMER

46. RXN-13158.c, EC 1.1.1.85
   NAD(+) + (2R,3S)-3-isopropylmalate(2-) <=> NADH(2-) + CO(2) + 4-methyl-2-oxopentanoate  (intracellular)
   Genes: Dret_1100 or MetaCyc_GHRJ_1122_MONOMER

47. MNXR62640_i, EC 2.5.1.3
   2 H(+) + 2-Methyl-4-amino-5-hydroxymethylpyrimidine diphosphate + 2-(2-carboxy-4-methylthiazol-5-yl)ethyl phosphate <=> diphosphate(3-) + CO(2) + thiamine(1+) monophosphate(2-)  (intracellular)
   Genes: MetaCyc_GHRJ_740_MONOMER or MetaCyc_GHRJ_2151_MONOMER

48. MNXR62641_i, EC 2.5.1.3
   2 H(+) + 2-Methyl-4-amino-5-hydroxymethylpyrimidine diphosphate + (R,Z)- 2-(2-carboxy-4-methylthiazol-5(2H)-ylidene)ethyl phosphate <=> diphosphate(3-) + CO(2) + thiamine(1+) monophosphate(2-)  (intracellular)
   Genes: MetaCyc_GHRJ_740_MONOMER or MetaCyc_GHRJ_2151_MONOMER

49. MNXR22552_i, EC 1.1.1.-
   NADH(2-) + CO(2) + D-ribulose 5-phosphate(2-) <=> 6-phosphonatooxy-D-gluconate + NAD(+)  (intracellular)

50. L-Histidinol:NAD+ oxidoreductase, EC 1.1.1.23
   3 H(+) + 2 NADH(2-) + L-histidine zwitterion <=> L-histidinol(1+) + H2O + 2 NAD(+)  (intracellular)
   Genes: Dret_1370 or MetaCyc_GHRJ_1396_MONOMER

51. MNXR64215_i, EC 1.1.1.-
   H2O + 2 NAD(+) + UDP-N-acetyl-alpha-D-mannosamine <=> 3 H(+) + 2 NADH(2-) + UDP-N-acetyl-beta-D-mannosaminouronate  (intracellular)
   Genes: MetaCyc_GHRJ_2473_MONOMER

52. MNXR56888_i, EC 2.4.1.180
   H(+) + UDP + beta-D-ManNAcA-(1->4)-alpha-D-GlcNAc-1-diphospho-ditrans,octacis-undecaprenol <=> N-acetyl-D-glucosaminyldiphospho-ditrans,octacis-undecaprenol + UDP-N-acetyl-beta-D-mannosaminouronate  (intracellular)

53. UDP-N-acetyl-D-glucosamine:undecaprenyl-phosphate N-acetyl-D-glucosamine phosphotransferase, EC 2.7.8.33
   UDP-N-acetyl-alpha-D-glucosamine(2-) + ditrans,octacis-undecaprenyl phosphate <=> N-acetyl-D-glucosaminyldiphospho-ditrans,octacis-undecaprenol + UMP(2-)  (intracellular)
   Genes: MetaCyc_GHRJ_403_MONOMER

54. MNXR37391_i, EC 2.7.8.13
   ditrans,octacis-undecaprenyl phosphate + UDP-N-acetylmuramoyl-L-alanyl-γ-D-glutamyl-L-lysyl-D-alanine <=> N-acetylmuramoyl-L-alanyl-γ-D-glutamyl-L-lysyl- D-alanyl-diphosphoundecaprenol + UMP(2-)  (intracellular)
   Genes: MetaCyc_GHRJ_754_MONOMER

55. MNXR62354_i, EC 2.4.1.227
   H(+) + N-acetylmuramoyl-L-alanyl-D-glutamyl-L-lysyl-D-alanine-diphosphoundecaprenyl-N-acetylglucosamine + UDP <=> N-acetylmuramoyl-L-alanyl-γ-D-glutamyl-L-lysyl- D-alanyl-diphosphoundecaprenol + UDP-N-acetyl-alpha-D-glucosamine(2-)  (intracellular)
   Genes: MetaCyc_GHRJ_757_MONOMER

56. MNXR62270_i, EC 2.4.1.227
   H(+) + N-acetylglucosamine--N-acetylmuramyl-(pentapeptide) pyrophosphoryl-decaprenol + UDP <=> N-acetylmuramoyl-pentapeptide-diphospho-decaprenol + UDP-N-acetyl-alpha-D-glucosamine(2-)  (intracellular)
   Genes: MetaCyc_GHRJ_757_MONOMER

57. MNXR62269_i, EC 2.7.8.-
   UDP-N-acetylmuramoyl-L-alanyl-D-glutamyl-6-carboxy-L-lysyl-D-alanyl-D-alanine + trans,octacis-decaprenyl phosphate <=> N-acetylmuramoyl-pentapeptide-diphospho-decaprenol + UMP(2-)  (intracellular)
   Genes: MetaCyc_GHRJ_754_MONOMER

58. MNXR36198_i, EC 2.7.8.13
   UDP-N-acetylmuramoyl-L-alanyl-gamma-D-glutamyl-L-lysyl-D-alanyl-D-alanine(3-) + ditrans,octacis-undecaprenyl phosphate <=> undecaprenyldiphosphonato-N-acetylmuramoyl-L-alanyl-D-gamma-glutamyl-L-lysyl-D-alanyl-D-alanine + UMP(2-)  (intracellular)
   Genes: MetaCyc_GHRJ_754_MONOMER

59. RXN-14025
   UMP(2-) + H2O <=> uridine + phosphate  (intracellular)

60. MNXR6175_i, EC 3.2.2.3
   H2O + uridine <=> uracil + aldehydo-D-ribose  (intracellular)

61. MNXR24172_i, EC 3.2.2.1
   H2O + guanosine <=> aldehydo-D-ribose + guanine  (intracellular)

62. MNXR5507_i, EC 3.2.2.-
   H2O + cytidine <=> aldehydo-D-ribose + cytosine  (intracellular)

63. MNXR24255_i
   beta-D-ribose <=> aldehydo-D-ribose  (intracellular)

64. MNXR63854_i, EC 2.4.2.29
   7-ammoniomethyl-7-deazaguanine + a guanine34 in tRNA <=> a 7-aminomethyl-7-deazaguanosine34 in tRNA + guanine  (intracellular)
   Genes: MetaCyc_GHRJ_526_MONOMER

65. MNXR24120_i, EC 2.4.99.17
   2 H(+) + an epoxyqueuosine34 in tRNA + adenine + L-methionine zwitterion <=> a 7-aminomethyl-7-deazaguanosine34 in tRNA + S-adenosyl-L-methionine  (intracellular)
   Genes: MetaCyc_GHRJ_95_MONOMER

66. MNXR57577_i, EC 4.1.99.17
   3 H(+) + 5'-deoxyadenosine + formate + L-methionine zwitterion + 4-amino-2-methyl-5-phosphonatomethylpyrimidine(2-) + carbon monoxide <=> S-adenosyl-L-methionine + 5-amino-1-(5-phosphonato-D-ribosyl)imidazol-3-ium  (intracellular)

67. MNXR62389_i, EC 2.1.1.197
   S-adenosyl-L-homocysteine + malonyl-CoA methyl ester <=> S-adenosyl-L-methionine + malonyl-CoA  (intracellular)

68. MNXR63796_i, EC 2.3.1.41
   H(+) + a dodecanoyl-[acp] + malonyl-CoA <=> CoA + CO(2) + a 3-oxo-myristoyl-[acp]  (intracellular)
   Genes: MetaCyc_GHRJ_1440_MONOMER

69. MNXR23878_i, EC 1.1.1.100
   H(+) + NADPH + a 3-oxo-myristoyl-[acp] <=> NADP(+) + an (3R)-3-hydroxymyristoyl-[acp]  (intracellular)
   Genes: MetaCyc_GHRJ_1441_MONOMER

70. MNXR38093_i, EC 2.3.1.191
   H(+) + UDP-2,3-bis(3-hydroxytetradecanoyl)-D-glucosamine(2-) + holo-[acyl-carrier protein] <=> UDP-3-O-[(3R)-3-hydroxytetradecanoyl]-D-glucosamine(1-) + an (3R)-3-hydroxymyristoyl-[acp]  (intracellular)
   Genes: MetaCyc_GHRJ_2284_MONOMER

71. MNXR23879_i, EC 4.2.1.59
   H2O + a trans tetradec-2-enoyl-[acp] <=> an (3R)-3-hydroxymyristoyl-[acp]  (intracellular)

72. MNXR38095_i, EC 2.3.1.129
   UDP-N-acetyl-alpha-D-glucosamine(2-) + an (3R)-3-hydroxymyristoyl-[acp] <=> UDP-3-O-[(3R)-3-hydroxytetradecanoyl]-N-acetyl-alpha-D-glucosamine + holo-[acyl-carrier protein]  (intracellular)
   Genes: MetaCyc_GHRJ_2282_MONOMER

73. MNXR37201_i, EC 2.3.1.-
   holo-[acyl-carrier protein] + Kdo2-lipid A(6-) <=> (KDO)2-(lauroyl)-lipid IVA + a myristoyl-[acp]  (intracellular)
   Genes: MetaCyc_GHRJ_824_MONOMER

74. MNXR37202_i, EC 2.3.1.-
   (KDO)2-(palmitoleoyl-myristoyl)-lipid A + holo-[acyl-carrier protein] <=> a myristoyl-[acp] + (KDO)2-(palmitoleoyl)-lipid IVA  (intracellular)

75. MNXR63797_i, EC 2.3.1.41
   H(+) + a myristoyl-[acp] + malonyl-CoA <=> CoA + CO(2) + a 3-oxo-palmitoyl-[acp]  (intracellular)
   Genes: MetaCyc_GHRJ_1440_MONOMER

76. MNXR37885_i, EC 2.3.1.41
   CO(2) + a 3-oxo-palmitoyl-[acp] + holo-[acyl-carrier protein] <=> a myristoyl-[acp] + a malonyl-[acp]  (intracellular)

77. MNXR23953_i, EC 1.3.1.9
   H(+) + NADH(2-) + a trans tetradec-2-enoyl-[acp] <=> a myristoyl-[acp] + NAD(+)  (intracellular)

78. MNXR62045_i, EC 1.6.5.3
   5 H(+) + NADH(2-) + L-glutamine residue <=> 4 H(+) + an ubiquinol + NAD(+)  (intracellular)
   Genes: MetaCyc_GHRJ_807_MONOMER or MetaCyc_GHRJ_2315_MONOMER

79. MNXR63900_i, EC 1.1.5.3
   L-glutamine residue + sn-glycerol 3-phosphate(2-) <=> an ubiquinol + glycerone phosphate  (intracellular)
   Genes: MetaCyc_GHRJ_2149_MONOMER or MetaCyc_GHRJ_2150_MONOMER

80. MNXR62587_i, EC 1.10.3.10, 1.10.3.11
   5 H(+) + 2 H2O + 2 L-glutamine residue <=> 5 H(+) + 2 an ubiquinol + dioxygen  (intracellular)
   Genes: MetaCyc_GHRJ_137_MONOMER or MetaCyc_GHRJ_138_MONOMER

81. MNXR63906_i, EC 1.10.3.-
   4 H(+) + 2 H2O + 2 L-glutamine residue <=> 4 H(+) + 2 an ubiquinol + dioxygen  (intracellular)
   Genes: MetaCyc_GHRJ_137_MONOMER or MetaCyc_GHRJ_138_MONOMER

82. MNXR63948_i, EC 1.3.5.2, 1.3.99.11
   (S)-dihydroorotate + L-glutamine residue <=> an ubiquinol + orotate  (intracellular)
   Genes: MetaCyc_GHRJ_19_MONOMER

83. MNXR63940_i, EC 1.7.99.4
   nitrite + H2O + L-glutamine residue <=> an ubiquinol + nitrate  (intracellular)
   Genes: MetaCyc_GHRJ_237_MONOMER or MetaCyc_GHRJ_764_MONOMER or MetaCyc_GHRJ_912_MONOMER

84. MNXR64189_i, EC 1.3.5.1
   succinate(2-) + L-glutamine residue <=> an ubiquinol + fumarate(2-)  (intracellular)
   Genes: MetaCyc_GHRJ_1089_MONOMER

85. succinate:acceptor oxidoreductase, EC 1.3.99.1
   AH2 + fumarate(2-) <=> succinate(2-) + an oxidized electron acceptor  (intracellular)
   Genes: Dret_1065 or Dret_1066 or Dret_1067 or MetaCyc_GHRJ_1088_MONOMER or MetaCyc_GHRJ_1089_MONOMER

86. MNXR63485_i, EC 1.97.1.3
   AH2 + poly(sulfide) macromolecule <=> poly(sulfide) macromolecule + hydrogen sulfide + an oxidized electron acceptor  (intracellular)
   Genes: MetaCyc_GHRJ_241_MONOMER or MetaCyc_GHRJ_891_MONOMER

87. MNXR37787_i
   H(+) + poly(sulfide) macromolecule <=> elemental sulfur + hydrogen sulfide  (intracellular)

88. MNXR24790_i
   elemental sulfur + glutathione <=> S-sulfanylglutathionate(1-)  (intracellular)

89. MNXR23095_i
   glutathione + intracellular S0 <=> S-sulfanylglutathionate(1-)  (intracellular)

90. MNXR37333_i
   2 H(+) + 2 S-sulfanylglutathionate(1-) <=> bisorganyltrisulfane + hydrogen sulfide  (intracellular)

91. MNXR37478_i
   a DsrC protein with an intramolecular disulfide bond + hydrogen sulfide <=> [DsrC] persulfide  (intracellular)

92. MNXR21811_i, EC 1.8.99.1
   3 H2O + [DsrC] persulfide <=> HSO(3)(-) + a DsrC protein with an intramolecular disulfide bond  (intracellular)
   Genes: MetaCyc_GHRJ_248_MONOMER or MetaCyc_GHRJ_1665_MONOMER

93. MNXR21792_i
   a DsrC protein with an intramolecular disulfide bond <=> a DsrC sulfur carrier protein  (intracellular)

94. MNXR21790_i, EC 1.8.99.1
   3 H2O + [DsrC] persulfide <=> HSO(3)(-) + a DsrC sulfur carrier protein  (intracellular)
   Genes: MetaCyc_GHRJ_248_MONOMER or MetaCyc_GHRJ_1665_MONOMER

95. MNXR21810_i
   a DsrEFH complex + [DsrC] persulfide <=> [DsrEFH complex] persulfide + a DsrC sulfur carrier protein  (intracellular)

96. MNXR37480_i
   a DsrEFH complex + a perthiol <=> [DsrEFH complex] persulfide + holo-[acyl-carrier protein]  (intracellular)

97. MNXR36854_i, EC 3.1.2.14
   H2O + an oleoyl-[acp] <=> oleate + holo-[acyl-carrier protein]  (intracellular)

98. MNXR63417_i, EC 3.1.2.14
   H2O + acyl-[acyl-carrier protein] <=> fatty acid anion + holo-[acyl-carrier protein]  (intracellular)
   Genes: MetaCyc_GHRJ_2309_MONOMER

99. Carboxylic-ester hydrolase, EC 3.1.1.1
   H(+) + fatty acid anion + a primary alcohol <=> carboxylic ester + H2O  (intracellular)
   Genes: MetaCyc_GHRJ_1736_MONOMER

100. Acyl phosphate phosphohydrolase, EC 3.6.1.7
   H(+) + fatty acid anion + phosphate <=> acyl monophosphate + H2O  (intracellular)
   Genes: MetaCyc_GHRJ_1308_MONOMER

101. acyl-ACP:1-acyl-sn-glycerol-3-phosphate 2-O-acyltransferase, EC 2.3.1.51
   a 1,2-diacylglycerol-3-phosphate + holo-[acyl-carrier protein] <=> 1-acyl-sn-glycerol 3-phosphate + acyl-[acyl-carrier protein]  (intracellular)
   Genes: MetaCyc_GHRJ_1981_MONOMER

102. MNXR63931_i, EC 2.3.1.51
   a 1,2-diacylglycerol-3-phosphate + holo-[acyl-carrier protein] <=> 1-acyl-sn-glycerol 3-phosphate + a 2,3,4-saturated fatty acyl-[acp]  (intracellular)

103. acyl-ACP:sn-glycerol-3-phosphate 1-O-acyltransferase, EC 2.3.1.15
   sn-glycerol 3-phosphate(2-) + acyl-[acyl-carrier protein] <=> 1-acyl-sn-glycerol 3-phosphate + holo-[acyl-carrier protein]  (intracellular)
   Genes: MetaCyc_GHRJ_1439_MONOMER

104. MNXR38007_i, EC 2.3.1.51
   1-palmitoyl-sn-glycerol 3-phosphate + a palmitoyl-[acp] <=> dipalmitoyl phosphatidate + holo-[acyl-carrier protein]  (intracellular)

105. MNXR37883_i, EC 2.3.1.41
   CO(2) + a 3-oxo-dodecanoyl-[acp] + holo-[acyl-carrier protein] <=> a decanoyl-[acp] + a malonyl-[acp]  (intracellular)
   Genes: MetaCyc_GHRJ_1440_MONOMER

106. MNXR63795_i, EC 2.3.1.41
   H(+) + a decanoyl-[acp] + malonyl-CoA <=> CoA + CO(2) + a 3-oxo-dodecanoyl-[acp]  (intracellular)
   Genes: MetaCyc_GHRJ_1440_MONOMER

107. MNXR23874_i, EC 1.1.1.100
   H(+) + NADPH + a 3-oxo-dodecanoyl-[acp] <=> a (R)-3-hydroxydodecanoyl-[acp] + NADP(+)  (intracellular)
   Genes: MetaCyc_GHRJ_1441_MONOMER

108. MNXR23875_i, EC 4.2.1.59
   H2O + a trans dodec-2-enoyl-[acp] <=> a (R)-3-hydroxydodecanoyl-[acp]  (intracellular)

109. MNXR62701_i
   H(+) + NADPH + selenodiglutathione(2-) <=> H(+) + NADP(+) + glutathione + glutathioselenol(1-)  (intracellular)

110. MNXR62703_i
   H(+) + NADPH + glutathioselenol(1-) <=> NADP(+) + glutathione + hydrogen selenide  (intracellular)

111. MNXR62674_i, EC 1.8.4.9
   3 H(+) + selenous acid + AMP + glutathione disulfide(2-) <=> 2 H(+) + adenosine 5'-phosphoselenate + 2 glutathione  (intracellular)

112. MNXR3146_i, EC 1.1.1.86
   H(+) + (S)-2-hydroxy-2-ethyl-3-oxobutanoate + NADPH <=> (2R,3R)-2,3-dihydroxy-3-methylpentanoate + NADP(+)  (intracellular)
   Genes: MetaCyc_GHRJ_1688_MONOMER

113. MNXR20356_i, EC 1.18.1.2
   H(+) + an oxidized flavodoxin + NADPH <=> a reduced flavodoxin + NADP(+)  (intracellular)
   Genes: MetaCyc_GHRJ_314_MONOMER

114. RXN-13837
   7-oxoheptanoyl-[acyl-carrier-protein]: + an oxidized flavodoxin + H2O <=> a pimelyl-[acp] + a reduced flavodoxin + H(+)  (intracellular)

115. RXN-13834
   acyl-[acyl-carrier protein] + 2 a reduced flavodoxin + 3 dioxygen <=> a pimelyl-[acp] + an n-alkanal + 2 an oxidized flavodoxin + 3 H2O + H(+)  (intracellular)

116. MNXR37414_i, EC 2.3.1.47
   H(+) + a pimelyl-[acp] + L-alanine zwitterion <=> 8-amino-7-oxononanoic acid zwitterion + CO(2) + holo-[acyl-carrier protein]  (intracellular)
   Genes: MetaCyc_GHRJ_1072_MONOMER

117. MNXR64018_i, EC 2.3.1.41
   a cis-delta19-C38:1-[acp] + a malonyl-[acp] <=> a cis-delta21-3-oxo-C40:1-[acp] + CO(2) + holo-[acyl-carrier protein]  (intracellular)
   Genes: MetaCyc_GHRJ_1440_MONOMER

118. MNXR64043_i, EC 1.1.1.100
   H(+) + a cis-delta21-3-oxo-C40:1-[acp] + NADPH <=> a cis-delta21-3-hydroxyC40:1-[acp] + NADP(+)  (intracellular)
   Genes: MetaCyc_GHRJ_1441_MONOMER

119. RXN-14050
   1-pyrroline-3-hydroxy-5-carboxylate + NADP(+) + 2 H2O <=> NADPH + H(+) + 4-hydroxy-L-glutamate: C5H8NO5  (intracellular)
   Genes: MetaCyc_GHRJ_2002_MONOMER

120. MNXR24381_i, EC 1.3.1.-
   a (1'-hydroxy-3',5'-dioxo-2'-(3''-oxobutanoyl)cyclohexyl)-3,5-dioxohexanethioate-[PKS-acp] + NADPH <=> a (1',5'-dihydroxy-3'-oxo-2'-(3''-oxobutanoyl)cyclohexyl)-3,5-dioxohexanethioate-[PKS-acp] + NADP(+)  (intracellular)
   Genes: MetaCyc_GHRJ_1361_MONOMER or MetaCyc_GHRJ_1472_MONOMER

121. MNXR64075_i, EC 1.1.1.100
   H(+) + a cis,cis-delta11,23-3-oxo-C42:2-[acp] + NADPH <=> a cis,cis-delta11,23-3-hydroxyC42:2-[acp] + NADP(+)  (intracellular)
   Genes: MetaCyc_GHRJ_1441_MONOMER

122. MNXR64058_i, EC 1.1.1.100
   H(+) + a cis,cis-delta5,17-3-oxo-C36:2-[acp] + NADPH <=> a cis,cis-delta5,17-3-hydroxyC36:2[acp] + NADP(+)  (intracellular)
   Genes: MetaCyc_GHRJ_1441_MONOMER

123. MNXR64025_i, EC 1.1.1.100
   H(+) + a cis,cis-delta17,35-3-oxo-C54:2-[acp] + NADPH <=> a cis,cis-delta17,35-3-hydroxyC54:2-[acp] + NADP(+)  (intracellular)
   Genes: MetaCyc_GHRJ_1441_MONOMER

124. MNXR64037_i, EC 1.1.1.100
   H(+) + a cis,cis-delta9,21-3-oxo-C40:2-[acp] + NADPH <=> a cis,cis-delta9,21-3-hydroxyC40:2-[acp] + NADP(+)  (intracellular)
   Genes: MetaCyc_GHRJ_1441_MONOMER

125. MNXR23868_i, EC 1.1.1.100
   H(+) + NADPH + a 3-oxo-octanoyl-[acp] <=> a (R)-3-hydroxyoctanoyl-[acp] + NADP(+)  (intracellular)
   Genes: MetaCyc_GHRJ_1441_MONOMER

126. MNXR20007_i, EC 4.2.1.59
   H2O + a trans oct-2-enoyl-[acp] <=> a (R)-3-hydroxyoctanoyl-[acp]  (intracellular)

127. MNXR24442_i, EC 1.1.1.100
   NADPH + a 3-oxo-behenoyl-[acp] <=> NADP(+) + a (R)-3-hydroxybehenoyl-[acp]  (intracellular)
   Genes: MetaCyc_GHRJ_1441_MONOMER

128. MNXR24505_i, EC 4.2.1.-
   H2O + a trans-docos-2-enoyl-[acp] <=> a (R)-3-hydroxybehenoyl-[acp]  (intracellular)

129. MNXR64011_i, EC 1.1.1.100
   H(+) + a cis,cis-delta13,31-3-oxo-C50:2-[acp] + NADPH <=> a cis,cis-delta13,31-3-hydroxy C50:2-[acp] + NADP(+)  (intracellular)
   Genes: MetaCyc_GHRJ_1441_MONOMER

130. MNXR24130_i, EC 1.1.1.100
   H(+) + a 3-oxo-cis-Δ5-dodecenoyl-[acp] + NADPH <=> a 3R-hydroxy cis Δ5-dodecenoyl-[acp] + NADP(+)  (intracellular)
   Genes: MetaCyc_GHRJ_1441_MONOMER

131. MNXR24131_i, EC 4.2.1.59
   a trans-Δ3-cis-Δ5-dodecenoyl-[acp] + H2O <=> a 3R-hydroxy cis Δ5-dodecenoyl-[acp]  (intracellular)

132. MNXR64052_i, EC 1.1.1.100
   H(+) + a cis-delta7-3-oxo-C26:1-[acp] + NADPH <=> a cis-delta7-3-hydroxyC26:1-[acp] + NADP(+)  (intracellular)
   Genes: MetaCyc_GHRJ_1441_MONOMER

133. MNXR64073_i, EC 1.1.1.100
   H(+) + a cis,cis-delta9,27-3-oxo-C46:2-[acp] + NADPH <=> a cis,cis-delta9,27-3-hydroxyC46:2-[acp] + NADP(+)  (intracellular)
   Genes: MetaCyc_GHRJ_1441_MONOMER

134. MNXR64065_i, EC 1.1.1.100
   H(+) + a cis,cis-delta15,27-3-oxo-C46:2-[acp] + NADPH <=> a cis,cis-delta15,27-3-hydroxyC46:2-[acp] + NADP(+)  (intracellular)
   Genes: MetaCyc_GHRJ_1441_MONOMER

135. MNXR64059_i, EC 1.1.1.100
   H(+) + a cis,cis-delta19,37-3-oxo-C56:2-[acp] + NADPH <=> a cis,cis-delta19,37-3-hydroxy-C56:2-[acp] + NADP(+)  (intracellular)
   Genes: MetaCyc_GHRJ_1441_MONOMER

136. MNXR64051_i, EC 1.1.1.100
   H(+) + a cis-delta15-3-oxo-C34:1-[acp] + NADPH <=> a cis-delta15-3-hydroxyC34:1-[acp] + NADP(+)  (intracellular)
   Genes: MetaCyc_GHRJ_1441_MONOMER

137. MNXR20967_i, EC 1.3.1.10
   H(+) + a trans-Δ3-cis-Δ7-tetradecenoyl-[acp] + NADPH <=> a cis-Δ7-tetradecenoyl-[acp] + NADP(+)  (intracellular)

138. MNXR37316_i, EC 2.3.1.41
   a 3-oxo-cis-Δ9-hexadecenoyl-[acp] + CO(2) + holo-[acyl-carrier protein] <=> a cis-Δ7-tetradecenoyl-[acp] + a malonyl-[acp]  (intracellular)
   Genes: MetaCyc_GHRJ_1440_MONOMER

139. RXN3O-1803
   a palmitoyl-[acp] + a malonyl-[acp] <=> a 3-oxo-stearoyl-[acp] + CO(2) + holo-[acyl-carrier protein]  (intracellular)
   Genes: MetaCyc_GHRJ_1440_MONOMER

140. MNXR63788_i, EC 2.3.1.41
   H(+) + a palmitoyl-[acp] + malonyl-CoA <=> a 3-oxo-stearoyl-[acp] + CoA + CO(2)  (intracellular)
   Genes: MetaCyc_GHRJ_1440_MONOMER

141. MNXR23932_i, EC 1.1.1.100
   H(+) + a 3-oxo-stearoyl-[acp] + NADPH <=> a (R)-3-hydroxystearoyl-[acp] + NADP(+)  (intracellular)

142. MNXR23933_i, EC 4.2.1.59
   a trans-octadec-2-enoyl-[acp] + H2O <=> a (R)-3-hydroxystearoyl-[acp]  (intracellular)

143. MNXR64039_i, EC 1.1.1.100
   H(+) + a cis-delta13-3-oxo-C32:1-[acp] + NADPH <=> a cis-delta13-3-hydroxyC32:1-[acp] + NADP(+)  (intracellular)
   Genes: MetaCyc_GHRJ_1441_MONOMER

144. MNXR20971_i, EC 1.3.1.10
   H(+) + a trans-Δ3-cis-Δ9-hexadecenoyl-[acp] + NADPH <=> NADP(+) + a palmitoleoyl-[acp]  (intracellular)

145. MNXR37224_i, EC 2.3.1.-
   (KDO)2-(palmitoleoyl)-lipid IVA + holo-[acyl-carrier protein] <=> a palmitoleoyl-[acp] + (KDO)2-lipid IVA  (intracellular)